Reactions with no subsystem in Escherichia coli P0301867 1
Subsystem of AGORA2 Escherichia coli P0301867 1, a genome-scale metabolic model of Escherichia coli P0301867 1, version 2.01. It holds 36 reactions and 11 genes.

1. ATP synthase (four protons for one ATP), periplasmatic
   ADP [cytosol] + 4 proton [periplasm] + hydrogenphosphate [cytosol] → ATP [cytosol] + Water [cytosol] + 3 proton [cytosol]

2. cytochrome oxidase bd (ubiquinol-8: 2 protons), periplasmatic
   2 proton [cytosol] + 0.5 O2 [cytosol] + Ubiquinol-8 [cytosol] → Water [cytosol] + 2 proton [periplasm] + Ubiquinone-8 [cytosol]

3. formate dehydrogenase (quinone-8: 2 protons), periplasmatic
   Formate [cytosol] + 3 proton [cytosol] + Ubiquinone-8 [cytosol] → Carbon dioxide [cytosol] + 2 proton [periplasm] + Ubiquinol-8 [cytosol]

4. FMNH2-dependent monooxygenase, EC 1.14.14.5
   Reduced FMN + Isethionic acid + O2 → FMN + glycolaldehyde + Water + proton + Sulfite  (cytosol)
   Genes: ECP03018671_RS06555

5. FMNH2-dependent monooxygenase (methanesulfonate), EC 1.14.14.34, 1.14.14.5, 1.14.14.
   Reduced FMN + methanesulfonate + O2 → formaldehyde + FMN + Water + proton + Sulfite  (cytosol)
   Genes: ECP03018671_RS06555

6. FMNH2-dependent monooxygenase (ethanesulfonate)
   ethanesulfonate + Reduced FMN + O2 → Acetaldehyde + FMN + Water + proton + Sulfite  (cytosol)
   Genes: ECP03018671_RS06555

7. FMNH2-dependent monooxygenase (butanesulfonate), EC 1.14.14.5
   butanesulfonate + Reduced FMN + O2 → Butanal + FMN + Water + proton + Sulfite  (cytosol)
   Genes: ECP03018671_RS06555

8. FMN-dependent monooxygenase (hexanesulfonate)
   Reduced FMN + hexanesulfonate + O2 → FMN + Water + proton + hexanal + Sulfite  (cytosol)
   Genes: ECP03018671_RS06555

9. FMNH2-dependent monooxygenase (sulfoacetate)
   Reduced FMN + O2 + sulfoacetate → FMN + glyoxylate + Water + proton + Sulfite  (cytosol)
   Genes: ECP03018671_RS06555

10. frdo, EC 1.18.1.2
   Reduced ferredoxin + Nicotinamide adenine dinucleotide phosphate → Oxidized ferredoxin + proton + Nicotinamide adenine dinucleotide phosphate - reduced  (cytosol)
   Genes: ECP03018671_RS24130

11. hydrogen:ferredoxin oxidoreductase, EC 1.12.7.2
   Reduced ferredoxin → Oxidized ferredoxin + Hydrogen  (cytosol)

12. hydrogenase (ubiquinone-8: 2 protons), periplasmatic
   Hydrogen [cytosol] + 2 proton [cytosol] + Ubiquinone-8 [cytosol] → 2 proton [periplasm] + Ubiquinol-8 [cytosol]

13. Hydrogenase (menaquinone8: 2 protons), periplasmatic
   Hydrogen [cytosol] + 2 proton [cytosol] + Menaquinone 8 [cytosol] → 2 proton [periplasm] + Menaquinol 8 [cytosol]

14. Cytochrome oxidase, proton pump (Menaquinol), periplasmatic
   4 proton [cytosol] + Menaquinol 8 [cytosol] + 0.5 O2 [cytosol] → Water [cytosol] + 4 proton [periplasm] + Menaquinone 8 [cytosol]

15. NADH dehydrogenase (menaquinone-8 & 0 protons), EC 1.6.5.3
   proton + Menaquinone 8 + Nicotinamide adenine dinucleotide - reduced → Menaquinol 8 + Nicotinamide adenine dinucleotide  (cytosol)
   Genes: ECP03018671_RS07470

16. cytochrome oxidase bd (menaquinol-8: 2 protons), periplasmatic
   2 proton [cytosol] + Menaquinol 8 [cytosol] + 0.5 O2 [cytosol] → Water [cytosol] + 2 proton [periplasm] + Menaquinone 8 [cytosol]

17. bio1
   0.0079397 10-Formyltetrahydrofolate + 0.0079397 2-Demethylmenaquinone 8 + 0.0079397 5-Methyltetrahydrofolate + 0.0079397 acyl carrier protein + 0.0018061 Peptidoglycan polymer (n subunits) + 0.0079397 Adenosylcobalamin + 0.26756 L-alanine + 0.0079397 S-Adenosyl-L-methionine + 0.1934 L-arginine + 0.14833 L-asparagine + 0.14833 L-aspartate + 41.2914 ATP + 0.0079397 calcium(2+) + 0.0079397 Chloride + 0.0085871 cardiolipin (tetraoctadecanoyl, n-C18:0) + 0.0085871 cardiolipin (14-methyl-hexadecanoyl, anteiso-C17) + 0.0085871 cardiolipin (15-methyl-hexadecanoyl, iso-C17) + 0.0079397 Coenzyme A + 0.0079397 Co2+ + 0.025039 core oligosaccharide lipid A + 0.026124 CTP + 0.0079397 Cu2+ + 0.056954 L-cysteine + 0.013222 dATP + 0.013652 dCTP + 0.013652 dGTP + DNA replication + 0.02504 dTDP-L-rhamnose + 0.013222 dTTP + 0.0079397 Flavin adenine dinucleotide oxidized + 0.0079397 Fe2+ + 0.0079397 Fe3+ + 0.261 L-glutamine + 0.261 L-glutamate + 0.40933 Glycine + 0.0079397 Reduced glutathione + 0.042403 GTP + 41.257 proton + 0.081948 L-histidine + 0.27043 L-isoleucine + 0.0079397 potassium + 0.02504 KDO(2)-lipid IV(A) with laurate + 0.34746 L-leucine + 0.3237 L-lysine + 0.1135 L-methionine + 0.0079397 magnesium + 0.0079397 Mn2+ + 0.0079397 Menaquinone 8 + 0.0079397 Nicotinamide adenine dinucleotide + 0.0079397 Nicotinamide adenine dinucleotide phosphate + 0.0085871 phosphatidylethanolamine (dioctadecanoyl, n-C18:0) + 0.0085871 Phosphatidylethanolamine (14-methyl-hexadecanoyl, anteiso-C17) + 0.0085871 Phosphatidylethanolamine (15-methyl-hexadecanoyl, iso-C17) + 0.0085871 Phosphatidylglycerol (dioctadecanoyl, n-C18:0) + 0.0085871 Phosphatidylglycerol (14-methyl-hexadecanoyl, anteiso-C17) + 0.0085871 Phosphatidylglycerol (15-methyl-hexadecanoyl, iso-C17) + 0.17619 L-phenylalanine + 0.0079397 Protoheme + 0.16103 L-proline + Protein biosynthesis + 0.0079397 Putrescine + 0.0079397 Pyridoxal 5-phosphate + 0.0079397 Ubiquinone-8 + 0.0079397 Riboflavin + RNA transcription + 0.21675 L-serine + 0.0079397 Siroheme + 0.0079397 sulfate + 0.0079397 Spermidine + 0.0079397 5,6,7,8-Tetrahydrofolate + 0.0079397 Thiamine diphosphate + 0.18684 L-threonine + 0.054496 L-tryptophan + 0.11104 L-tyrosine + 0.0018061 Undecaprenyl diphosphate + 0.028225 UTP + 0.30772 L-valine + 0.0079397 Zinc → 0.0072242 Peptidoglycan polymer (n-1 subunits) + 41.257 ADP + 0.0079397 apoprotein + Produced biomass + 0.0079397 Cobinamide + 0.0079397 5,6-Dimethylbenzimidazole + 45.354 Water + 41.2491 hydrogenphosphate + 0.18489 Diphosphate  (cytosol)

18. Dimethyl sulfoxide reductase (Menaquinol 8), EC 1.8.5.3
   Dimethyl sulfoxide + Menaquinol 8 → Dimethyl sulfide + Water + Menaquinone 8  (cytosol)
   Genes: ECP03018671_RS06350 and ECP03018671_RS06345 and ECP03018671_RS06355

19. Dimethyl sulfoxide reductase (Menaquinol), periplasmatic
   Dimethyl sulfoxide [periplasm] + Menaquinol 8 [cytosol] → Dimethyl sulfide [periplasm] + Water [periplasm] + Menaquinone 8 [cytosol]

20. Ammonia-forming cytochrome c nitrite reductase, periplasmic (Menaquinol), periplasmatic
   2 proton [periplasm] + 3 Menaquinol 8 [cytosol] + Nitrite [periplasm] → 2 Water [periplasm] + 3 Menaquinone 8 [cytosol] + Ammonium [periplasm]

21. Nitrate reductase (Menaquinol-8), periplasmatic
   2 proton [cytosol] + Menaquinol 8 [cytosol] + Nitrate [cytosol] → Water [cytosol] + 2 proton [periplasm] + Menaquinone 8 [cytosol] + Nitrite [cytosol]

22. Cytochrome c nitrite reductase, EC 1.7.2.2
   6 Ferricytochrome c + 2 Water + Ammonium ⇌ 6 Ferrocytochrome C + 8 proton + Nitrite  (cytosol)
   Genes: ECP03018671_RS24975

23. Respiratory nitrate reductase, periplasmic (Menaquinol), periplasmatic
   Menaquinol 8 [cytosol] + Nitrate [periplasm] → Water [periplasm] + Menaquinone 8 [cytosol] + Nitrite [periplasm]

24. Ammonia-forming cytochrome c nitrite reductase, periplasmic (Ubiquinol), periplasmatic
   2 proton [periplasm] + Nitrite [periplasm] + 3 Ubiquinol-8 [cytosol] → 2 Water [periplasm] + Ammonium [periplasm] + 3 Ubiquinone-8 [cytosol]

25. Trimethylamine N-oxide reductase (menaquinol 8), EC 1.6.6.9
   proton + Menaquinol 8 + Trimethylamine N-oxide → Water + Menaquinone 8 + trimethylamine  (cytosol)
   Genes: ECP03018671_RS06355 and ECP03018671_RS06345 and ECP03018671_RS06350

26. Trimethylamine N-oxide reductase menaquinol 8 (extracellular) irreversible, periplasmatic
   proton [periplasm] + Menaquinol 8 [cytosol] + Trimethylamine N-oxide [periplasm] → Water [periplasm] + Menaquinone 8 [cytosol] + trimethylamine [periplasm]

27. Trimethylamine N-oxide reductase demethylmenaquinol 8 (extracellular), periplasmatic
   2-Demethylmenaquinol 8 [cytosol] + proton [periplasm] + Trimethylamine N-oxide [periplasm] ⇌ 2-Demethylmenaquinone 8 [cytosol] + Water [periplasm] + trimethylamine [periplasm]

28. Hydrogenase (Demethylmenaquinone-8: 2 protons), EC 1.12.99.6
   2-Demethylmenaquinone 8 + Hydrogen → 2-Demethylmenaquinol 8  (cytosol)
   Genes: (ECP03018671_RS06755 or ECP03018671_RS18670) and (ECP03018671_RS06750 or ECP03018671_RS18685)

29. Dimethyl sulfoxide reductase (Demethylmenaquinol 8), EC 1.8.5.3
   2-Demethylmenaquinol 8 + Dimethyl sulfoxide → 2-Demethylmenaquinone 8 + Dimethyl sulfide + Water  (cytosol)
   Genes: ECP03018671_RS06350 and ECP03018671_RS06355 and ECP03018671_RS06345

30. NADH dehydrogenase (demethylmenaquinone-8 & 0 protons), EC 1.6.5.3
   2-Demethylmenaquinone 8 + proton + Nicotinamide adenine dinucleotide - reduced → 2-Demethylmenaquinol 8 + Nicotinamide adenine dinucleotide  (cytosol)
   Genes: ECP03018671_RS07470

31. Dimethyl sulfoxide reductase (2-demethylmenaquinone), periplasmatic
   2-Demethylmenaquinol 8 [cytosol] + Dimethyl sulfoxide [periplasm] → 2-Demethylmenaquinone 8 [cytosol] + Dimethyl sulfide [periplasm] + Water [periplasm]

32. Trimethylamine N-oxide reductase (demethylmenaquinol 8), EC 1.6.6.9
   2-Demethylmenaquinol 8 + proton + Trimethylamine N-oxide → 2-Demethylmenaquinone 8 + Water + trimethylamine  (cytosol)
   Genes: ECP03018671_RS06355 and ECP03018671_RS06345 and ECP03018671_RS06350

33. NADH dehydrogenase (ubiquinone-8 ), EC 1.6.5.3
   proton + Nicotinamide adenine dinucleotide - reduced + Ubiquinone-8 → Nicotinamide adenine dinucleotide + Ubiquinol-8  (cytosol)
   Genes: ECP03018671_RS07470

34. NADH dehydrogenase (ubiquinone-8 & 3.5 protons), periplasmatic
   4.5 proton [cytosol] + Nicotinamide adenine dinucleotide - reduced [cytosol] + Ubiquinone-8 [cytosol] → 3.5 proton [periplasm] + Nicotinamide adenine dinucleotide [cytosol] + Ubiquinol-8 [cytosol]

35. Nitrate reductase (Ubiquinol-8), periplasmatic
   2 proton [cytosol] + Nitrate [cytosol] + Ubiquinol-8 [cytosol] → Water [cytosol] + 2 proton [periplasm] + Nitrite [cytosol] + Ubiquinone-8 [cytosol]

36. Respiratory nitrate reductase, periplasmic (Ubiquinol), periplasmatic
   Nitrate [periplasm] + Ubiquinol-8 [cytosol] → Water [periplasm] + Nitrite [periplasm] + Ubiquinone-8 [cytosol]